Lactobacillus sp. FMNP02 (Tjmoutinho/Lactobacillus): Glutathione metabolism
Organism: Lactobacillus sp. FMNP02
5 reactions and 6 genes.
The model file names no subsystems; reactions are grouped by the subsystem or pathway that their identifiers have in BiGG, VMH, KEGG or MetaCyc, so a group may be only a fragment of its pathway.

1. Glutathione:hydrogen-peroxide oxidoreductase (rxn00205_c), EC 1.11.1.9
   H2O2 + 2 GSH => 2 H2O + Oxidized glutathione  (cytosol)
   Genes: 1590063_._3_._peg_._85 or 1590063_._3_._peg_._85

2. Thiosulfate:thiol sulfurtransferase (rxn06060_c), EC 2.8.1.3
   2 GSH + H2S2O3 <=> H+ + Sulfite + Oxidized glutathione + H2S  (cytosol)
   Genes: 1590063_._3_._peg_._483

3. glutathione gamma-glutamylaminopeptidase (rxn00350_c), EC 2.3.2.2, 3.4.19.13
   H2O + GSH <=> L-Glutamate + Cys-Gly  (cytosol)
   Genes: 1590063_._3_._peg_._2081

4. L-Glutamate:L-cysteine gamma-ligase (ADP-forming) (rxn00646_c), EC 6.3.2.2
   ATP + L-Glutamate + L-Cysteine => ADP + Phosphate + H+ + gamma-Glutamylcysteine  (cytosol)
   Genes: 1590063_._3_._peg_._394

5. L-cysteinylglycine dipeptidase (rxn00650_c), EC 3.4.11.1, 3.4.11.2, 3.4.11.23
   H2O + Cys-Gly <=> Glycine + L-Cysteine  (cytosol)
   Genes: 1590063_._3_._peg_._292 or 1590063_._3_._peg_._856